1267754.3 (emmamglass/Bacterial_Pathogens_GENRE_Database): genome-scale metabolic model of Corynebacterium urealyticum DSM 7111
File 1267754.3.sbml in the GitHub repository emmamglass/Bacterial_Pathogens_GENRE_Database.

The model has 1113 reactions, 1186 metabolites and 808 genes. Metabolites by compartment: cytosol 1146, extracellular 40.
The model file names no subsystems; reactions are grouped by the subsystem or pathway that their identifiers have in BiGG, VMH, KEGG or MetaCyc, so a group may be only a fragment of its pathway.

Subsystems (reactions, genes):
- Reactions with no subsystem: 116, 111
- Purine metabolism: 84, 107
- Pyrimidine metabolism: 62, 70
- Exchange and demand reactions: 41, 0
- Transport: 38, 0
- Fatty acid biosynthesis: 36, 16
- Porphyrin and chlorophyll metabolism: 29, 36
- Glycolysis / Gluconeogenesis: 28, 28
- Glycine, serine and threonine metabolism: 25, 28
- Arginine and proline metabolism: 22, 19
- Metabolism of xenobiotics by cytochrome P450: 20, 3
- Aminoacyl-tRNA biosynthesis: 19, 26
- Nicotinate and nicotinamide metabolism: 19, 20
- Alanine, aspartate and glutamate metabolism: 19, 27
- Phenylalanine, tyrosine and tryptophan biosynthesis: 17, 19
- Valine, leucine and isoleucine biosynthesis: 17, 11
- Ubiquinone and other terpenoid-quinone biosynthesis: 17, 16
- Pentose phosphate pathway: 16, 17
- Amino sugar and nucleotide sugar metabolism: 15, 10
- Folate biosynthesis: 15, 14
- One carbon pool by folate: 15, 13
- Starch and sucrose metabolism: 15, 14
- Cysteine and methionine metabolism: 15, 16
- Phenylalanine metabolism: 14, 31
- Fatty acid elongation: 14, 11
- Valine, leucine and isoleucine degradation: 12, 20
- Glycerophospholipid metabolism: 12, 12
- Citrate cycle (TCA cycle): 12, 13
- Pantothenate and CoA biosynthesis: 12, 10
- Terpenoid backbone biosynthesis: 12, 11
- Carotenoid biosynthesis: 12, 4
- Histidine metabolism: 11, 14
- Lysine biosynthesis: 11, 15
- Fatty Acid Degradation: 10, 23
- Thiamine metabolism: 10, 9
- Glycerolipid metabolism: 10, 16
- Limonene and pinene degradation: 10, 10
- Peptidoglycan biosynthesis: 9, 16
- Riboflavin metabolism: 9, 7
- Pyruvate metabolism: 8, 13
- Streptomycin biosynthesis: 8, 10
- Fructose and mannose metabolism: 8, 11
- Vitamin B6 metabolism: 8, 5
- Methane metabolism: 7, 7
- Selenocompound metabolism: 7, 23
- Benzoate degradation: 7, 10
- Sulfur metabolism: 7, 11
- Steroid biosynthesis: 7, 1
- Nitrogen metabolism: 6, 10
- Drug metabolism - other enzymes: 6, 6
- Glucosinolate biosynthesis: 6, 1
- Galactose metabolism: 5, 6
- Lysine degradation: 5, 8
- Drug metabolism - cytochrome P450: 5, 4
- Glyoxylate and dicarboxylate metabolism: 5, 13
- Biosynthesis of unsaturated fatty acids: 5, 4
- D-Glutamine and D-glutamate metabolism: 4, 5
- Glutathione metabolism: 4, 6
- beta-Alanine metabolism: 4, 14
- Tryptophan metabolism: 4, 7
- Propanoate metabolism: 4, 4
- Aminobenzoate degradation: 4, 7
- Biotin metabolism: 4, 3
- fatty acid beta-oxidation II (peroxisome): 3, 8
- Chloroalkane and chloroalkene degradation: 3, 5
- Biosynthesis of 12-, 14- and 16-membered macrolides: 3, 1
- phytyl diphosphate biosynthesis: 3, 1
- Tyrosine metabolism: 3, 5
- D-Alanine metabolism: 3, 5
- Pentose and glucuronate interconversions: 3, 3
- Lipopolysaccharide biosynthesis: 3, 3
- Inositol phosphate metabolism: 3, 2
- Nitrotoluene degradation: 3, 1
- alpha-Linolenic acid metabolism: 3, 1
- Geraniol degradation: 2, 6
- Zeatin biosynthesis: 2, 2
- Naphthalene degradation: 2, 2
- Cyanoamino acid metabolism: 2, 2
- Butirosin and neomycin biosynthesis: 2, 2
- Lipoic acid metabolism: 2, 1
- Steroid degradation: 2, 2
- Biosynthesis of siderophore group nonribosomal peptides: 2, 2
- molybdenum cofactor biosynthesis: 2, 9
- Carbon fixation in photosynthetic organisms: 2, 2
- Taurine and hypotaurine metabolism: 2, 2
- Primary bile acid biosynthesis: 2, 1
- peptidoglycan biosynthesis V (beta-lactam resistance): 2, 0
- muropeptide degradation: 2, 0
- yersiniabactin biosynthesis: 2, 0
- unsaturated, even numbered fatty acid beta-oxidation: 1, 6
- Caprolactam degradation: 1, 1
- Retinol metabolism: 1, 2
- superpathway of cytosolic glycolysis (plants), pyruvate dehydrogenase and TCA cycle: 1, 5
- pyruvate fermentation to acetate and lactate I: 1, 4
- Phenylpropanoid biosynthesis: 1, 2
- acetyl-CoA fermentation to butanoate II: 1, 2
- S-methyl-5'-thioadenosine degradation III: 1, 1
- methanol oxidation to carbon dioxide: 1, 2
- Phosphonate and phosphinate metabolism: 1, 1
- Sphingolipid metabolism: 1, 1
- superpathway of seleno-compound metabolism: 1, 1
- Styrene degradation: 1, 3
- Biosynthesis of ansamycins: 1, 1
- Cutin, suberine and wax biosynthesis: 1, 2
- Butanoate metabolism: 1, 1
- Penicillin and cephalosporin biosynthesis: 1, 2
- Linoleic acid metabolism: 1, 1
- Ether lipid metabolism: 1, 1
- Tetracycline biosynthesis: 1, 1
- cyanate degradation: 1, 2
- N-Glycan biosynthesis: 1, 1
- enterobacterial common antigen biosynthesis: 1, 1
- Bisphenol degradation: 1, 1
- Carbon fixation pathways in prokaryotes: 1, 1
- poly(ribitol phosphate) wall teichoic acid biosynthesis I (B. subtilis): 1, 0
- stearate biosynthesis III (fungi): 1, 0
- oleate biosynthesis III (cyanobacteria): 1, 0
- lovastatin biosynthesis: 1, 0
- pyridoxal 5'-phosphate biosynthesis II: 1, 0
- indolmycin biosynthesis: 1, 0
- nitrite-dependent anaerobic methane oxidation: 1, 0

Biomass reaction Biomass Reaction: 0.4 Protein biosynthesis + 0.15 RNA transcription + 0.05 DNA replication + 0.05 Lipid + 0.2 Cell Wall polymer + 0.2 Cofactor Pool + 20 H2O + 20 ATP => Biomass + 20 ADP + 20 Phosphate